Skeletal Muscle ['T1(81436)'] (ACabbia/tissueModels-distance): COA SYNTHESIS
Organism: an organism or community that the file does not name
7 reactions and 9 genes.
The model file names no subsystems; reactions are grouped by the subsystem or pathway that their identifiers have in BiGG, VMH, KEGG or MetaCyc, so a group may be only a fragment of its pathway.

1. ATP:pantothenate 4-phosphotransferase Pantothenate and CoA biosynthesis EC:2.7.1.33 (r0579), EC 2.7.1.34
   ATP(4-) + pantetheine => ADP(3-) + proton + pantetheine 4'-phosphate(2-)  (mitochondrion)
   Genes: HGNC:15894 or HGNC:19365 or HGNC:19366 or HGNC:8598

2. N-[(R)-4-Phosphopantothenoyl]-L-cysteine carboxy-lyase Pantothenate and CoA biosynthesis EC:4.1.1.36 (r0614)
   N-[(R)-4-phosphonatopantothenoyl]-L-cysteinate(3-) + proton <=> carbon dioxide + pantetheine 4'-phosphate(2-)  (mitochondrion)
   Genes: HGNC:28107

3. N-((R)-Pantothenoyl)-L-cysteine carboxy-lyase Pantothenate and CoA biosynthesis EC:4.1.1.30 (r0580)
   N-[(R)-pantothenoyl]-L-cysteinate + proton => carbon dioxide + pantetheine  (cytoplasm)

4. ATP:pantothenate 4-phosphotransferase Pantothenate and CoA biosynthesis EC:2.7.1.33 (r0578)
   ATP(4-) + pantetheine <=> ADP(3-) + proton + pantetheine 4'-phosphate(2-)  (cytoplasm)
   Genes: HGNC:15894 or HGNC:19365 or HGNC:19366 or HGNC:8598

5. Phosphopantetheine adenylyltransferase (EC 2.7.7.3) (PTPAT)
   ATP(4-) + proton + pantetheine 4'-phosphate(2-) => 3'-dephospho-CoA(2-) + diphosphate(3-)  (cytoplasm)
   Genes: HGNC:29932

6. Dephospho-CoA nucleotidohydrolase Pantothenate and CoA biosynthesis EC:3.6.1.9 (r0591)
   3'-dephospho-CoA(2-) + water <=> AMP(2-) + 2 proton + pantetheine 4'-phosphate(2-)  (cytoplasm)
   Genes: HGNC:3356 or HGNC:3358

7. (R)-4-Phosphopantothenate:L-cysteine ligase EC:6.3.2.5 (r0671)
   (R)-4'-phosphonatopantothenate(3-) + CTP(4-) + L-cysteine => N-[(R)-4-phosphonatopantothenoyl]-L-cysteinate(3-) + CMP(2-) + proton + diphosphate(3-)  (cytoplasm)
   Genes: HGNC:25686